# Ether lipid metabolism - Mycobacterium tuberculosis F11
KEGG pathway mtf00565
Organism: Mycobacterium tuberculosis F11 (Prokaryotes > Bacteria > Actinomycetota > Mycobacterium)
Genes are placed on KEGG's reference pathway by orthology. The organism may not use every step.
Class: Metabolism > Lipid metabolism

Reactions
* O-1-Alk-1-enyl-2-acyl-sn-glycero-3-phosphoethanolamine => 1-Alkenyl-2-acylglycerol. O-1-Alk-1-enyl-2-acyl-sn-glycero-3-phosphoethanolamine + H2O <=> 1-Alkenyl-2-acylglycerol + Ethanolamine phosphate (R07381, EC 3.1.4.3). Catalysed by phospholipase C: TBFG_11775, TBFG_12373, TBFG_12374, TBFG_12375.
* Acylglycerone phosphate => O-Alkylglycerone phosphate. Acylglycerone phosphate + Long-chain alcohol <=> O-Alkylglycerone phosphate + Long-chain acid anion (R04311, EC 2.5.1.26). Catalysed by alkyldihydroxyacetonephosphate synthase: TBFG_12280, TBFG_13124.
